ABC transporters - Corynebacterium urealyticum DSM 7109
KEGG pathway cur02010
Organism: Corynebacterium urealyticum DSM 7109 (Prokaryotes > Bacteria > Actinomycetota > Corynebacterium)
Derived from the reference map by orthology, which does not show that the pathway is active here.
Class: Environmental Information Processing > Membrane transport

## Interactions and regulation (reference wiring, genes placed by orthology)
* Orthophosphate is linked to the complex of cu1446 [pstB] + cu1445 [pstA] + cu1444 [pstC] + pstS/cu1608 [pstS] (relation type not given).
* Lipopolysaccharide is linked to the complex of cu1947 [wzt] + cu1946 [wzm] (relation type not given).
* Hemine is linked to the complex of cu0149 [hrtA]/cu0834 [hrtA] + cu0150 [hrtB]/cu0835 [hrtB] (relation type not given).
* Molybdate is linked to the complex of cu1734 [modB] + molA (relation type not given).
* Maltose/Maltodextrin is linked to cu0462 [msmX] (relation type not given).
* Galactose oligosaccharide/Cyclomaltodextrin/Maltodextrin is linked to cu0462 [msmX] (relation type not given).
* Melibiose/Raffinose/Isomaltotriose is linked to cu0462 [msmX] (relation type not given).
* Mannitol/D-Sorbitol is linked to cu0462 [msmX] (relation type not given).
* D-Methionine is linked to the complex of cu0410 [metN] + cu0409 [metI] + cu0411 [metQ] (relation type not given).
* Sucrose/Maltose/alpha,alpha-Trehalose is linked to cu0462 [msmX] (relation type not given).
* alpha,alpha-Trehalose/Maltose is linked to the complex of cu0459 [thuG] + cu0460 [thuF] + cu0461 [thuE] (relation type not given).
* Cellobiose is linked to cu0462 [msmX] (relation type not given).
* alpha-1,5-L-Arabinobiose/alpha-1,5-L-Arabinotriose/alpha-1,5-L-Arabinotetraose is linked to cu0462 [msmX] (relation type not given).
* Chitobiose is linked to cu0462 [msmX] (relation type not given).
* Manganese is linked to the complex of cu0526 [mntA] + cu0525 [mntC] (relation type not given).
* Coelichelin/Fe-enterobactin is linked to the complex of cu0332 [fagD]/cu1555 [fagD] + cu0337 [fepD] + cu0335 [fepC] + cu0336 [fepG] (relation type not given).
* D-Glucose/D-Mannose is linked to cu0462 [msmX] (relation type not given).
* Biotin is linked to the complex of bioN + bioM + bioY (relation type not given).
* Biotin is linked to the complex of cu0416 [ecfT]/cu1764 [ecfT] + bioY (relation type not given).

## Genes
* cu1734: putative molybdate ABC transport system, permease protein [K02018]
* molA (cu1733): putative molybdate ABC transport system, substrate-binding protein [K02020]
* cu1446: phosphate ABC transport system, ATP-binding protein [K02036; EC 7.3.2.1]
* cu1444: phosphate ABC transport system, permease protein [K02037]
* cu1445: phosphate ABC transport system, permease protein [K02038]
* pstS (cu1443): phosphate ABC transport system, substrate binding protein [K02040]
* cu1608: putative ABC transport system, solute-binding protein [K02040]
* cu0410: methionine ABC transport system, ATP-binding protein [K02071]
* cu0409: methionine ABC transport system, permease protein [K02072]
* cu0411: methionine ABC transport system, solute-binding protein [K02073]
* bioY (cu0872): BioY family protein [K03523]
* cu1946: putative ABC transport system, permease protein [K09690]
* cu1947: putative ABC transport system, ATP-binding protein [K09691; EC 7.5.2.14]
* cu1501: cell division protein FtsX [K09811]
* cu1502: cell division ATP-binding protein FtsE [K09812]
* cu0150: putative ABC transport system, permease protein [K09813]
* cu0835: putative ABC transport system, permease protein [K09813]
* cu0149: putative ABC transport system, ATP-binding protein [K09814; EC 7.6.2.-]
* cu0834: putative ABC transport system, ATP-binding protein [K09814; EC 7.6.2.-]
* cu0462: ABC transport system, ATP-binding protein [K10112; EC 7.5.2.-]
* cu0461: ABC transport system, substrate-binding protein [K10236]
* cu0460: ABC transport system, permease component [K10237]
* cu0459: ABC transport system, permease component [K10238]
* cydC (cu0062): ABC transport system, ATPase and permease components [K16012]
* cydD (cu0063): ABC transport system, ATPase and permease components [K16013]
* bioN (cu0870): biotin ABC transport system, permease protein [K16783]
* bioM (cu0871): biotin ABC transport system, ATP-binding protein [K16784; EC 7.6.2.-]
* cu0416: putative membrane protein [K16785]
* cu1764: putative ABC transport system, permease protein [K16785]
* cu0526: ABC transport system, ATP-binding protein [K19973; EC 7.2.2.5]
* cu0525: ABC transport system, permease protein [K19975, K19976]
* cu0337: putative iron ABC transport system, permease protein [K23186]
* cu0336: putative iron ABC transport system, permease protein [K23187]
* cu0335: putative iron ABC transport system, ATP-binding protein [K23188; EC 7.2.2.17, 7.2.2.-]
* cu0332: putative iron ABC transport system, solute binding protein [K25286]
* cu1555: putative iron ABC transport system, solute-binding protein [K25286]
